Cardiolipin Biosynthesis CL(a-13:0/i-19:0/i-15:0/18:2(9Z,11Z))[rac] (SMP0524025)

Organism: Mus musculus
Category: Metabolite Pathway / Metabolic

Description
Cardiolipin (CL) is an important component of the inner mitochondrial membrane where it constitutes about 20% of the total lipid composition. It is essential for the optimal function of numerous enzymes that are involved in mitochondrial energy metabolism (Wikipedia). Cardiolipin biosynthesis occurs mainly in the mitochondria, but there also exists an alternative synthesis route for CDP-diacylglycerol that takes place in the endoplasmic reticulum. This second route may supplement this pathway. All membrane-localized enzymes are coloured dark green in the image. First, dihydroxyacetone phosphate (or glycerone phosphate) from glycolysis is used by the cytosolic enzyme glycerol-3-phosphate dehydrogenase [NAD(+)] to synthesize sn-glycerol 3-phosphate. Second, the mitochondrial outer membrane enzyme glycerol-3-phosphate acyltransferase esterifies an acyl-group to the sn-1 position of sn-glycerol 3-phosphate to form 1-acyl-sn-glycerol 3-phosphate (lysophosphatidic acid or LPA). Third, the enzyme 1-acyl-sn-glycerol-3-phosphate acyltransferase converts LPA into phosphatidic acid (PA or 1,2-diacyl-sn-glycerol 3-phosphate) by esterifying an acyl-group to the sn-2 position of the glycerol backbone. PA is then transferred to the inner mitochondrial membrane to continue cardiolipin synthesis. Fourth, magnesium-dependent phosphatidate cytidylyltransferase catalyzes the conversion of PA into CDP-diacylglycerol. Fifth, CDP-diacylglycerol--glycerol-3-phosphate 3-phosphatidyltransferase synthesizes phosphatidylglycerophosphate (PGP). Sixth, phosphatidylglycerophosphatase and protein-tyrosine phosphatase dephosphorylates PGP to form phosphatidylglycerol (PG). Last, cardiolipin synthase catalyzes the synthesis of cardiolipin by transferring a phosphatidyl group from a second CDP-diacylglycerol to PG. It requires a divalent metal cation cofactor.

Reactions among these elements
1. Dihydroxyacetone phosphate + NADH => Glycerol 3-phosphate + NAD; enzyme: Glycerol-3-phosphate dehydrogenase [NAD(+)], cytoplasmic (Gpd1)
2. Anteisotridecanoyl-CoA + Glycerol 3-phosphate => Coenzyme A + LysoPA(a-13:0/0:0); enzyme: Glycerol-3-phosphate acyltransferase
3. LysoPA(a-13:0/0:0) + Isononadecanoyl-CoA => PA(a-13:0/i-19:0) + Coenzyme A; enzyme: 1-Acyl-sn-glycerol-3-phosphate acyltransferase epsilon
4. Cytidine triphosphate + PA(a-13:0/i-19:0) => Pyrophosphate + CDP-DG(a-13:0/i-19:0); enzyme: Phosphatidate cytidylyltransferase 2
5. CDP-DG(a-13:0/i-19:0) + Glycerol 3-phosphate => PGP(a-13:0/i-19:0) + Cytidine monophosphate; enzyme: CDP-diacylglycerol--glycerol-3-phosphate 3-phosphatidyltransferase, mitochondrial

Proteins
Glycerol-3-phosphate dehydrogenase [NAD(+)], cytoplasmic (Gpd1, P13707); Glycerol-3-phosphate dehydrogenase [NAD(+)], cytoplasmic (Gpd1, Q5DTS5); 1-Acyl-sn-glycerol-3-phosphate acyltransferase epsilon (Agpat5, Q9D1E8); 1-acyl-sn-glycerol-3-phosphate acyltransferase epsilon (Agpat5, Q8CGN6); Phosphatidate cytidylyltransferase 2 (Cds2, Q99L43); Phosphatidate cytidylyltransferase 2 (Cds2, Q6NSU1); CDP-diacylglycerol--glycerol-3-phosphate 3-phosphatidyltransferase, mitochondrial (Pgs1, Q8BHF7); CDP-diacylglycerol--glycerol-3-phosphate 3-phosphatidyltransferase, mitochondrial (Pgs1, Q8R4R7); Phosphatidylglycerophosphatase and protein-tyrosine phosphatase 1 (Ptpmt1, Q66GT5); Phosphatidylglycerophosphatase and protein-tyrosine phosphatase 1 (Ptpmt1, Q9D622); Glycerol-3-phosphate acyltransferase; Cardiolipin synthase

Genes in the diagram
Gpam, Crls1

Metabolites
Anteisotridecanoyl-CoA; CDP-DG(a-13:0/i-19:0); CDP-DG(i-15:0/18:2(9Z,11Z)); Coenzyme A; Cytidine monophosphate; Cytidine triphosphate; Dihydroxyacetone phosphate; Glycerol 3-phosphate; Hydrogen Ion; Isononadecanoyl-CoA; LysoPA(a-13:0/0:0); NAD; NADH; PA(a-13:0/i-19:0); PG(16:0/16:0); PGP(a-13:0/i-19:0); Phosphate; Pyrophosphate; Water

References
PMID 3027100, PMID 3755721, PMID 3015943, PMID 1721057, PMID 16682971, PMID 16141072